Alanine, aspartate and glutamate metabolism - Nocardioides sp. JQ2195
KEGG pathway noca00250
Organism: Nocardioides sp. JQ2195 (Prokaryotes > Bacteria > Actinomycetota > Nocardioides)
The steps and any description are KEGG's general ones. This genome's genes are matched to them by orthology.
Only part of this genome's gene assignments is listed here.
Class: Metabolism > Amino acid metabolism

Reactions:
- L-Glutamate <=> Ammonia + 2-Oxoglutarate. L-Glutamate + NAD+ + H2O <=> 2-Oxoglutarate + Ammonia + NADH + H+ (R00243, EC 1.4.1.2). Catalysed by glutamate dehydrogenase: ncot_04580.
- L-Glutamate <=> Ammonia + 2-Oxoglutarate. L-Glutamate + NADP+ + H2O <=> 2-Oxoglutarate + Ammonia + NADPH + H+ (R00248, EC 1.4.1.13, 1.4.1.4). Catalysed by glutamate dehydrogenase (NADP+): gdhA (ncot_04895); glutamate synthase (NADPH) large chain: gltB (ncot_07135); glutamate synthase (NADPH) small chain: ncot_07140.
- L-Glutamine + 2-Oxoglutarate => L-Glutamate. 2 L-Glutamate + NADP+ <=> L-Glutamine + 2-Oxoglutarate + NADPH + H+ (R00114, EC 1.4.1.13). Catalysed by glutamate synthase (NADPH) large chain: gltB; glutamate synthase (NADPH) small chain: ncot_07140.
- L-Glutamate => L-Glutamine. ATP + L-Glutamate + Ammonia <=> ADP + Orthophosphate + L-Glutamine (R00253, EC 6.3.1.2). Catalysed by glutamine synthetase: glnA (ncot_10960), glnA (ncot_12215).
- L-Glutamine => Ammonia + L-Glutamate. L-Glutamine + H2O <=> L-Glutamate + Ammonia (R00256, EC 3.5.1.2, 6.3.5.5). Catalysed by glutaminase: ncot_18730; carbamoyl-phosphate synthase large subunit: carB (ncot_09885); carbamoyl-phosphate synthase small subunit: carA (ncot_09890); phosphoribosylformylglycinamidine synthase subunit PurQ / glutaminase: purQ (ncot_01590).
- L-Glutamine => Carbamoyl phosphate. 2 ATP + L-Glutamine + HCO3- + H2O <=> 2 ADP + Orthophosphate + L-Glutamate + Carbamoyl phosphate (R00575, EC 6.3.5.5). Catalysed by carbamoyl-phosphate synthase large subunit: carB; carbamoyl-phosphate synthase small subunit: carA.
- L-Glutamine => D-Glucosamine 6-phosphate. L-Glutamine + D-Fructose 6-phosphate <=> L-Glutamate + D-Glucosamine 6-phosphate (R00768, EC 2.6.1.16). Catalysed by glutamine---fructose-6-phosphate transaminase (isomerizing): glmS (ncot_03695).
- L-Glutamine => 5-Phosphoribosylamine. 5-Phosphoribosylamine + Diphosphate + L-Glutamate <=> L-Glutamine + 5-Phospho-alpha-D-ribose 1-diphosphate + H2O (R01072, EC 2.4.2.14). Catalysed by amidophosphoribosyltransferase: ncot_01675.
- (S)-1-Pyrroline-5-carboxylate <=> L-Glutamate. (S)-1-Pyrroline-5-carboxylate + NAD+ + 2 H2O <=> L-Glutamate + NADH + H+ (R00707, EC 1.2.1.88). Catalysed by 1-pyrroline-5-carboxylate dehydrogenase: pruA (ncot_04560).
- (S)-1-Pyrroline-5-carboxylate <=> L-Glutamate. (S)-1-Pyrroline-5-carboxylate + NADP+ + 2 H2O <=> L-Glutamate + NADPH + H+ (R00708, EC 1.2.1.88). Catalysed by 1-pyrroline-5-carboxylate dehydrogenase: pruA.
- L-Alanine <=> Pyruvate. L-Alanine + 2-Oxoglutarate <=> Pyruvate + L-Glutamate (R00258, EC 2.6.1.2). Catalysed by alanine-synthesizing transaminase: ncot_01625.
- L-Aspartate => Oxaloacetate. L-Aspartate + H2O + Oxygen <=> Oxaloacetate + Ammonia + Hydrogen peroxide (R00357, EC 1.4.3.16). Catalysed by L-aspartate oxidase: ncot_17480.
- L-Aspartate => N6-(1,2-Dicarboxyethyl)-AMP. GTP + IMP + L-Aspartate <=> GDP + Orthophosphate + N6-(1,2-Dicarboxyethyl)-AMP (R01135, EC 6.3.4.4). Catalysed by adenylosuccinate synthase: ncot_01525.
- N6-(1,2-Dicarboxyethyl)-AMP => Fumarate. N6-(1,2-Dicarboxyethyl)-AMP <=> Fumarate + AMP (R01083, EC 4.3.2.2). Catalysed by adenylosuccinate lyase: ncot_01540.
- L-Aspartate => N-Carbamoyl-L-aspartate. Carbamoyl phosphate + L-Aspartate <=> Orthophosphate + N-Carbamoyl-L-aspartate (R01397, EC 2.1.3.2). Catalysed by aspartate carbamoyltransferase catalytic subunit: ncot_09900.
- L-Aspartate => N-(L-Arginino)succinate. ATP + L-Citrulline + L-Aspartate <=> AMP + Diphosphate + N-(L-Arginino)succinate (R01954, EC 6.3.4.5). Catalysed by argininosuccinate synthase: argG (ncot_05595).
- N-(L-Arginino)succinate => Fumarate. N-(L-Arginino)succinate <=> Fumarate + L-Arginine (R01086, EC 4.3.2.1). Catalysed by argininosuccinate lyase: argH (ncot_13710).
